"Chloroalkane and chloroalkene degradation" in an organism or community that the file does not name
Subsystem of iPfu, Genome-scale metabolic model of Pyrococcus furiosus Strain DSM 3638 (zhanglab/GEM-iPfu), a genome-scale metabolic model of an organism or community that the file does not name. It holds 3 reactions and 3 genes.

- NAD + trans-3-Chloro-2-propene-1-ol => NADH + Proton (H+) + trans-3-Chloroallyl aldehyde in the cytosol. trans-3-Chloro-2-propene-1-ol:NAD+ oxidoreductase (EC 1.1.1.1), encoded by PF0608 and PF0075.
- NAD + cis-3-Chloro-2-propene-1-ol => NADH + Proton (H+) + cis-3-Chloroallyl aldehyde in the cytosol. cis-3-chloro-2-propene-1-ol:NAD+ oxidoreductase (EC 1.1.1.1), encoded by PF0608 and PF0075.
- H2O + Chloroacetic acid => Glycolate + Hydrochloric acid in the cytosol. Chloroacetic acid halidohydrolase (EC 3.8.1.2, 3.8.1.3), encoded by PF0463.